1260222.3 (emmamglass/PATHGENN): genome-scale metabolic model of Chlamydia trachomatis IU824
File 1260222.3.sbml in the GitHub repository emmamglass/PATHGENN.

The model has 596 reactions, 673 metabolites and 264 genes. Metabolites by compartment: cytosol 623, extracellular 50.
The model file names no subsystems; reactions are grouped by the subsystem or pathway that their identifiers have in BiGG, VMH, KEGG or MetaCyc, so a group may be only a fragment of its pathway.

Subsystems (reactions, genes):
- Reactions with no subsystem: 68, 35
- Exchange and demand reactions: 51, 0
- Purine metabolism: 48, 26
- Transport: 44, 0
- Fatty acid biosynthesis: 38, 9
- Pyrimidine metabolism: 37, 20
- Glycolysis / Gluconeogenesis: 18, 15
- Porphyrin and chlorophyll metabolism: 14, 14
- Phenylalanine, tyrosine and tryptophan biosynthesis: 13, 12
- Lipopolysaccharide biosynthesis: 11, 11
- Terpenoid backbone biosynthesis: 10, 8
- Lysine biosynthesis: 10, 6
- Ubiquinone and other terpenoid-quinone biosynthesis: 10, 6
- One carbon pool by folate: 10, 5
- Riboflavin metabolism: 9, 7
- Pentose phosphate pathway: 9, 9
- Folate biosynthesis: 9, 5
- Glycerophospholipid metabolism: 8, 14
- Glycine, serine and threonine metabolism: 8, 10
- Nicotinate and nicotinamide metabolism: 8, 4
- Cysteine and methionine metabolism: 7, 4
- Citrate cycle (TCA cycle): 7, 12
- Amino sugar and nucleotide sugar metabolism: 7, 6
- Fructose and mannose metabolism: 6, 7
- Pantothenate and CoA biosynthesis: 6, 3
- Valine, leucine and isoleucine degradation: 6, 3
- Fatty acid elongation: 6, 1
- Peptidoglycan biosynthesis: 5, 4
- Arginine and proline metabolism: 5, 5
- Alanine, aspartate and glutamate metabolism: 4, 3
- Chlorocyclohexane and chlorobenzene degradation: 4, 1
- Thiamine metabolism: 4, 3
- Selenocompound metabolism: 4, 7
- Phenylalanine metabolism: 4, 4
- Galactose metabolism: 4, 1
- Pyruvate metabolism: 3, 4
- Biotin metabolism: 3, 3
- Chloroalkane and chloroalkene degradation: 3, 1
- Aminobenzoate degradation: 3, 5
- Sulfur metabolism: 3, 2
- Methane metabolism: 3, 3
- Lipoic acid metabolism: 3, 3
- Starch and sucrose metabolism: 3, 4
- Monoterpenoid biosynthesis: 3, 1
- Drug metabolism - other enzymes: 2, 2
- Glyoxylate and dicarboxylate metabolism: 2, 2
- Pentose and glucuronate interconversions: 2, 1
- Tryptophan metabolism: 2, 4
- Phenylpropanoid biosynthesis: 2, 1
- Carbon fixation in photosynthetic organisms: 2, 2
- D-Glutamine and D-glutamate metabolism: 2, 2
- Toluene degradation: 2, 1
- Aminoacyl-tRNA biosynthesis: 2, 3
- Vitamin B6 metabolism: 2, 1
- Glutathione metabolism: 2, 2
- Valine, leucine and isoleucine biosynthesis: 2, 1
- archaetidylserine and archaetidylethanolamine biosynthesis: 2, 0
- Glycerolipid metabolism: 1, 1
- C5-Branched dibasic acid metabolism: 1, 2
- superpathway of cytosolic glycolysis (plants), pyruvate dehydrogenase and TCA cycle: 1, 4
- pyruvate fermentation to acetate and lactate I: 1, 4
- molybdenum cofactor biosynthesis: 1, 1
- Ether lipid metabolism: 1, 2
- Kdo transfer to lipid IVA III (Chlamydia): 1, 1
- Biosynthesis of unsaturated fatty acids: 1, 1
- Biosynthesis of ansamycins: 1, 1
- Sphingolipid metabolism: 1, 1
- Steroid hormone biosynthesis: 1, 1
- Styrene degradation: 1, 2
- Benzoate degradation: 1, 1
- Fatty Acid Degradation: 1, 1
- glycerol degradation V: 1, 1
- Limonene and pinene degradation: 1, 1
- superpathway of (Kdo)2-lipid A biosynthesis: 1, 1
- Histidine metabolism: 1, 1
- cyanate degradation: 1, 1
- pyrimidine deoxyribonucleosides salvage: 1, 0
- nitrate reduction I (denitrification): 1, 0
- NAD/NADH phosphorylation and dephosphorylation: 1, 0
- iron reduction and absorption: 1, 0
- L-lysine biosynthesis I: 1, 0
- nitrite-dependent anaerobic methane oxidation: 1, 0
- nitrogen fixation I (ferredoxin): 1, 0
- nitrogen fixation II (flavodoxin): 1, 0
- formaldehyde assimilation I (serine pathway): 1, 0
- hydrogen production I: 1, 0
- assimilatory sulfate reduction II: 1, 0
- L-methionine biosynthesis IV (archaea): 1, 0

Biomass reaction Biomass Reaction: 0.4 Protein biosynthesis + 0.15 RNA transcription + 0.05 DNA replication + 0.05 Lipid + 0.2 Cofactor Pool + 20 H2O + 20 ATP => Biomass + 20 ADP + 20 Phosphate